One subsystem of AGORA2 Bacteroides sp 4 3 47FAA, a genome-scale metabolic model of Bacteroides sp 4 3 47FAA, version 2.01: 11 reactions and 19 genes.

reaction | equation | compartment | EC | gene rule | PMID
D-alanine--D-alanine ligase (EC 6.3.2.4) | 2 D-alanine + ATP → ADP + D-Alanyl-D-alanine + H+ + phosphate | cytosol | 6.3.2.4 | 457394.3.peg.1720 | -
L-alanine dehydrogenase | L-alanine + H2O + NAD+ → H+ + NADH + Ammonium + Pyruvate | cytosol | 1.4.1.1 | 457394.3.3210.peg | -
Alanine Racemase | L-alanine ⇌ D-alanine | cytosol | 5.1.1.1 | 457394.3.2721.peg | -
Argininosuccinate Lyase | N(omega)-(L-Arginino)succinate ⇌ L-arginine + Fumarate | cytosol | 4.3.2.1 | 457394.3.271_26.peg or 457394.3.4154_25.peg | -
Argininosuccinate Synthase | L-aspartate + ATP + L-citrulline → AMP + N(omega)-(L-Arginino)succinate + H+ + Diphosphate | cytosol | 6.3.4.5 | 457394.3.1771_23.peg | -
Asparagine Synthase (Glutamine-Hydrolysing) | L-aspartate + ATP + L-glutamine + H2O → AMP + L-asparagine + L-glutamate + H+ + Diphosphate | cytosol | 6.3.5.4 | 457394.3.875_11.peg | -
L-Asparagine Amidohydrolase / Cyanoamino Acid Metabolism / Nitrogen Metabolism Ec:3.5.1.1 Ec:3.5.1.38 | L-asparagine + H2O → L-aspartate + Ammonium | cytosol | 3.5.1.38 | 457394.3.3117_15.peg or 457394.3.808_16.peg | -
asparagine synthetase | L-aspartate + ATP + Ammonium → AMP + L-asparagine + H+ + Diphosphate | cytosol | 6.3.1.1 | 457394.3.761.peg | -
L-aspartate 4-carboxy-lyase (L-alanine-forming) | L-aspartate + H+ ⇌ L-alanine + CO2 | cytosol | 4.1.1.12 | 457394.3.1989.peg | -
L-aspartase | L-aspartate → Fumarate + Ammonium | cytosol | 4.3.1.1 | 457394.3.peg.1020 or 457394.3.peg.1044 or 457394.3.peg.1347 or 457394.3.peg.2389 | -
Aspartate Transaminase | 2-Oxoglutarate + L-aspartate ⇌ L-glutamate + Oxaloacetate | cytosol | 2.6.1.1 | 457394.3.1543.peg or 457394.3.1979.peg or 457394.3.2407.peg or 457394.3.857.peg | -

Subsystem: Alanine and aspartate metabolism